# C5-Branched dibasic acid metabolism - Mucilaginibacter sp. KACC 22773
KEGG pathway muk00660
Organism: Mucilaginibacter sp. KACC 22773 (Prokaryotes > Bacteria > Bacteroidota > Mucilaginibacter)
Genes are placed on KEGG's reference pathway by orthology. The organism may not use every step.
Only part of this genome's gene assignments is listed here.
Class: Metabolism > Carbohydrate metabolism

[Reactions]
* Pyruvate => (S)-2-Acetolactate. (S)-2-Acetolactate + CO2 <=> 2 Pyruvate (R00226, EC 2.2.1.6). Catalysed by acetolactate synthase I/III small subunit: ilvN (PQ469_04180).
* Itaconate <=> Itaconyl-CoA. ATP + Itaconate + CoA <=> ADP + Orthophosphate + Itaconyl-CoA (R02404, EC 6.2.1.5). Catalysed by succinyl-CoA synthetase alpha subunit: sucD (PQ469_07515); succinyl-CoA synthetase beta subunit: sucC (PQ469_05805).
